SRR9220417.asm1 (Gibbons-Lab/2021_microbiome_course_data): Alternate Carbon Metabolism
Organism: an organism or community that the file does not name
109 reactions and 81 genes.
The model file names no subsystems; reactions are grouped by the subsystem or pathway that their identifiers have in BiGG, VMH, KEGG or MetaCyc, so a group may be only a fragment of its pathway.

1. 1,3-propanediol dehydrogenase (13PPDH2)
   3-Hydroxypropanal + H+ + NADPH ⇌ 1,3-Propanediol + NADP+  (cytosol)
   Genes: k141_110_6

2. Arbutin 6-phosphate glucohydrolase (AB6PGH), EC 3.2.1.86
   Arbutin 6-phosphate + H2O → D-Glucose 6-phosphate + Hydroquinone  (cytosol)
   Genes: k141_100_11 or k141_21_6 or (k141_100_11 and k141_21_6)

3. Phosphoglucomutase (PGMT), EC 5.4.2.2, 5.4.2.5, 5.4.2.8
   D-Glucose 1-phosphate ⇌ D-Glucose 6-phosphate  (cytosol)
   Genes: k141_108_8 or k141_109_43 or k141_23_30 or k141_25_1 or k141_53_17 or k141_88_1 or k141_95_56

4. N-acetylmuramate 6-phosphate hydrolase (ACM6PH), EC 4.2.1.126
   N-acetylmuramate 6-phosphate + H2O → N-Acetyl-D-glucosamine 6-phosphate + D-Lactate  (cytosol)
   Genes: k141_101_15

5. N-acetylglucosamine-6-phosphate deacetylase (AGDC), EC 3.5.1.25
   N-Acetyl-D-glucosamine 6-phosphate + H2O → Acetate + D-Glucosamine 6-phosphate  (cytosol)
   Genes: k141_96_20

6. Glucosamine-6-phosphate deaminase (G6PDA), EC 3.5.99.6
   D-Glucosamine 6-phosphate + H2O → D-Fructose 6-phosphate + Ammonium  (cytosol)
   Genes: k141_53_15

7. Allulose 6-phosphate epimerase (ALLULPE), EC 5.1.3.-
   Allulose 6-phosphate ⇌ D-Fructose 6-phosphate  (cytosol)
   Genes: k141_37_11

8. D-fructose 6-phosphate phosphatase (F6PP)
   D-Fructose 6-phosphate + H2O → D-Fructose + Phosphate  (cytosol)
   Genes: k141_109_13 or k141_109_42 or k141_23_30 or k141_63_7 or k141_7_29

9. Hexokinase (D-fructose:ATP) (HEX7), EC 2.7.1.1, 2.7.1.4
   ATP + D-Fructose → ADP + D-Fructose 6-phosphate + H+  (cytosol)
   Genes: k141_105_2 or k141_108_15 or k141_21_11

10. Mannose-6-phosphate isomerase (MAN6PI), EC 5.3.1.8
   D-Mannose 6-phosphate ⇌ D-Fructose 6-phosphate  (cytosol)
   Genes: k141_18_17

11. Sorbitol-6-phosphate dehydrogenase (SBTPD), EC 1.1.1.140
   NAD+ + D-Sorbitol 6-phosphate ⇌ D-Fructose 6-phosphate + H+ + NADH  (cytosol)
   Genes: k141_85_7

12. N-acetylmannosamine 6-phosphate epimerase (AMANAPEr), EC 5.1.3.9
   N-Acetyl-D-mannosamine 6-phosphate ⇌ N-Acetyl-D-glucosamine 6-phosphate  (cytosol)
   Genes: k141_108_14

13. Adenosine hydrolase (ADNUC), EC 3.2.2.1, 3.2.2.7, 3.2.2.8
   Adenosine + H2O → Adenine + D-Ribose  (cytosol)
   Genes: k141_21_10

14. Ribokinase (RBK), EC 2.7.1.15
   ATP + D-Ribose → ADP + H+ + Alpha-D-Ribose 5-phosphate  (cytosol)
   Genes: k141_109_50 or k141_21_11

15. Phosphopentomutase (PPM), EC 5.4.2.2, 5.4.2.7
   Alpha-D-Ribose 1-phosphate ⇌ Alpha-D-Ribose 5-phosphate  (cytosol)
   Genes: k141_25_1 or k141_53_17 or k141_88_1 or k141_95_56

16. Ribose 5-phosphate phosphatase (R5PP)
   H2O + Alpha-D-Ribose 5-phosphate → Phosphate + D-Ribose  (cytosol)
   Genes: k141_109_13 or k141_109_42 or k141_23_30 or k141_63_7

17. Alcohol dehydrogenase (butanol) (ALCD4), EC 1.1.1.-
   Butanol + NAD+ ⇌ Butanal + H+ + NADH  (cytosol)
   Genes: k141_3_25 or k141_64_62

18. Aldehyde dehydrogenase (butanal, NAD) (ALDD4)
   Butanal + H2O + NAD+ → Butyrate (n-C4:0) + 2 H+ + NADH  (cytosol)
   Genes: k141_70_23

19. Aldehyde dehydrogenase (phenylacetaldehyde, NAD) (ALDD19xr), EC 1.2.1.39, 1.2.1.5
   H2O + NAD+ + Phenylacetaldehyde ⇌ 2 H+ + NADH + Phenylacetic acid  (cytosol)
   Genes: k141_70_23

20. Aldehyde dehydrogenase (propanal, NADP) (ALDD3y)
   H2O + NADP+ + Propanal → 2 H+ + NADPH + Propionate (n-C3:0)  (cytosol)
   Genes: k141_110_6

21. Propionate kinase (PPAKr), EC 2.7.2.15
   ADP + Propanoyl phosphate ⇌ ATP + Propionate (n-C3:0)  (cytosol)
   Genes: k141_97_10 or k141_97_11

22. Allose kinase (ALLK), EC 2.7.1.55
   D-Allose + ATP → ADP + D-Allose 6-phosphate + H+  (cytosol)

23. Allose 6-phosphate isomerase (ALLPI), EC 5.3.1.6
   D-Allose 6-phosphate ⇌ Allulose 6-phosphate  (cytosol)
   Genes: k141_71_23

24. Allantoate amidohydrolase (ALLTAMH), EC 3.5.3.9
   Allantoate + 2 H2O + 2 H+ → CO2 + 2 Ammonium + (-)-Ureidoglycolate  (cytosol)

25. Altronate hydrolase (ALTRH), EC 4.2.1.7
   D-Altronate → 2-Dehydro-3-deoxy-D-gluconate + H2O  (cytosol)
   Genes: k141_38_18

26. 2-dehydro-3-deoxygluconokinase (DDGLK), EC 2.7.1.178, 2.7.1.45
   2-Dehydro-3-deoxy-D-gluconate + ATP → 2-Dehydro-3-deoxy-D-gluconate 6-phosphate + ADP + H+  (cytosol)
   Genes: k141_38_42

27. N-acetyl-D-mannosamine kinase (AMANK), EC 2.7.1.60
   N-Acetyl-D-mannosamine + ATP → N-Acetyl-D-mannosamine 6-phosphate + ADP + H+  (cytosol)
   Genes: k141_105_2 or k141_18_11

28. L-fucose isomerase (ARABDI), EC 5.3.1.3
   D Arabinose ⇌ D-Ribulose  (cytosol)

29. L-arabinose isomerase (ARAI), EC 5.3.1.4, 5.3.1.5
   L-Arabinose ⇌ L-Ribulose  (cytosol)

30. L-ribulokinase (L-ribulose) (RBK_L1), EC 2.7.1.16
   ATP + L-Ribulose → ADP + H+ + L-Ribulose 5-phosphate  (cytosol)
   Genes: k141_90_63

31. L-ribulose-phosphate 4-epimerase (RBP4E), EC 5.1.3.4
   L-Ribulose 5-phosphate ⇌ D-Xylulose 5-phosphate  (cytosol)
   Genes: k141_37_11

32. Arginine deiminase (ARGDr), EC 3.5.3.6
   L-Arginine + H2O → L-Citrulline + Ammonium  (cytosol)
   Genes: k141_102_1

33. 6-phospho-beta-glucosidase (BGLA1)
   6-Phospho-beta-D-glucosyl-(1,4)-D-glucose + H2O → D-Glucose 6-phosphate + D-Glucose  (cytosol)
   Genes: k141_100_11 or k141_18_15 or k141_21_6 or k141_84_1

34. 3,5-cyclic-nucleotide phosphodiesterase (CDGUNPD)
   Cyclic diguanosine monophosphate + H2O → 5-Phosphoguanylyl(3->5)guanosine + H+  (cytosol)
   Genes: k141_10_16 or k141_45_1 or k141_45_2

35. 2,3-diaminopropionate amonnia lyase (DAPAL), EC 4.3.1.15
   2,3-diaminopropionate + H2O + H+ → 2 Ammonium + Pyruvate  (cytosol)
   Genes: k141_22_5

36. Methylisocitrate lyase (MCITL2), EC 4.1.3.30
   Methylisocitrate ⇌ Pyruvate + Succinate  (cytosol)

37. Diacetylchitobiose-6-phosphate hydrolase (DC6PH)
   Diacetylchitobiose-6-phosphate + H2O → N-Acetyl-D-glucosamine 6-phosphate + N-Acetyl-D-glucosamine  (cytosol)
   Genes: k141_100_11

38. Deoxyribokinase (DRBK), EC 2.7.1.15
   ATP + Deoxyribose → 2-Deoxy-D-ribose 5-phosphate + ADP + H+  (cytosol)
   Genes: k141_21_11

39. Deoxyribose-phosphate aldolase (DRPA), EC 4.1.2.4
   2-Deoxy-D-ribose 5-phosphate → Acetaldehyde + Glyceraldehyde 3-phosphate  (cytosol)
   Genes: k141_109_41

40. Aldehyde dehydrogenase (acetaldehyde, NAD) (ALDD2x), EC 1.2.1.3, 1.2.1.5
   Acetaldehyde + H2O + NAD+ → Acetate + 2 H+ + NADH  (cytosol)
   Genes: k141_70_23

41. Aldehyde dehydrogenase (acetaldehyde, NADP) (ALDD2y), EC 1.2.1.-, 1.2.1.4, 1.2.1.5
   Acetaldehyde + H2O + NADP+ → Acetate + 2 H+ + NADPH  (cytosol)
   Genes: k141_110_6 or k141_70_23

42. Glyceraldehyde-3-phosphate phosphatase (GAPP)
   Glyceraldehyde 3-phosphate + H2O → D-Glyceraldehyde + Phosphate  (cytosol)
   Genes: k141_109_43

43. Alcohol dehydrogenase (glycerol) (ALCD19), EC 1.1.1.21, 1.1.1.72
   D-Glyceraldehyde + H+ + NADH ⇌ Glycerol + NAD+  (cytosol)
   Genes: k141_3_25 or k141_64_62

44. Glycerol dehydrogenase (GLYCDx), EC 1.1.1.6
   Glycerol + NAD+ → Dihydroxyacetone + H+ + NADH  (cytosol)
   Genes: k141_100_5

45. Dihydroxyacetone phosphotransferase (DHAPT), EC 2.7.1.121
   Dihydroxyacetone + Phosphoenolpyruvate → Dihydroxyacetone phosphate + Pyruvate  (cytosol)
   Genes: k141_65_12

46. Alkaline phosphatase (ALKP), EC 3.1.3.1, 3.1.3.2
   Dihydroxyacetone phosphate + H2O → Dihydroxyacetone + Phosphate  (cytosol)
   Genes: k141_23_30

47. Glycerol-3-phosphate dehydrogenase (NADP) (G3PD2), EC 1.1.1.94
   Glycerol 3-phosphate + NADP+ ⇌ Dihydroxyacetone phosphate + H+ + NADPH  (cytosol)
   Genes: k141_37_12

48. Tagatose-bisphosphate aldolase (TGBPA), EC 4.1.2.40
   D-Tagatose 1,6-biphosphate ⇌ Dihydroxyacetone phosphate + Glyceraldehyde 3-phosphate  (cytosol)
   Genes: k141_96_50

49. Glycerol kinase (GLYK), EC 2.7.1.30
   ATP + Glycerol → ADP + Glycerol 3-phosphate + H+  (cytosol)
   Genes: k141_25_17 or k141_90_63

50. Glycerol-3-phosphatase (G3PT), EC 3.1.3.2, 3.1.3.21
   Glycerol 3-phosphate + H2O → Glycerol + Phosphate  (cytosol)
   Genes: k141_109_13

51. D-fructose 1-phosphate phosphatase (F1PP)
   D-Fructose 1-phosphate + H2O → D-Fructose + Phosphate  (cytosol)
   Genes: k141_109_13 or k141_109_42 or k141_23_30 or k141_63_7

52. Beta-fructofuranosidase (FFSD), EC 3.2.1.26
   H2O + Sucrose 6-phosphate → D-Fructose + D-Glucose 6-phosphate  (cytosol)
   Genes: k141_74_19 or k141_96_68

53. Fructose-1-phosphate kinase (FRUK), EC 2.7.1.56
   ATP + D-Fructose 1-phosphate → ADP + D-Fructose 1,6-bisphosphate + H+  (cytosol)
   Genes: k141_109_50 or k141_65_10 or k141_65_11 or k141_96_23 or k141_96_43

54. Galactarate dehydratase (GALCTD), EC 4.2.1.42
   D-Galactarate → 5-Dehydro-4-deoxy-D-glucarate + H2O  (cytosol)
   Genes: k141_38_18

55. 5-dehydro-4-deoxyglucarate aldolase (GLCRAL), EC 4.1.2.20
   5-Dehydro-4-deoxy-D-glucarate → 2-Hydroxy-3-oxopropanoate + Pyruvate  (cytosol)

56. Hydroxypyruvate isomerase (HPYRI), EC 5.3.1.22
   Hydroxypyruvate ⇌ 2-Hydroxy-3-oxopropanoate  (cytosol)

57. Tartronate semialdehyde reductase (TRSARr), EC 1.1.1.60
   2-Hydroxy-3-oxopropanoate + H+ + NADH ⇌ (R)-Glycerate + NAD+  (cytosol)
   Genes: k141_96_6

58. A-galactosidase (melibiose) (GALS3), EC 3.2.1.22
   H2O + Melibiose → D-Galactose + D-Glucose  (cytosol)
   Genes: k141_63_13

59. Galactitol-1-phosphate dehydrogenase (GLTPD), EC 1.1.1.251
   Galactitol 1-phosphate + NAD+ ⇌ H+ + NADH + D-Tagatose 6-phosphate  (cytosol)
   Genes: k141_100_9

60. Phosphofructokinase (PFK_2), EC 2.7.1.11, 2.7.1.144, 2.7.1.56
   ATP + D-Tagatose 6-phosphate → ADP + H+ + D-Tagatose 1,6-biphosphate  (cytosol)
   Genes: k141_10_7 or k141_96_23

61. Glycolate oxidase (GLYCTO2)
   Glycolate + Ubiquinone-8 → Glyoxylate + Ubiquinol-8  (cytosol)
   Genes: k141_88_32

62. Glycolate oxidase (GLYCTO3)
   Glycolate + Menaquinone 8 → Glyoxylate + Menaquinol 8  (cytosol)
   Genes: k141_88_32

63. Glycolate oxidase (GLYCTO4)
   2-Demethylmenaquinone 8 + Glycolate → 2-Demethylmenaquinol 8 + Glyoxylate  (cytosol)
   Genes: k141_88_32

64. Glucuronate isomerase (D-galacturonate) (GUI2), EC 5.3.1.12
   D-Galacturonate ⇌ D-Tagaturonate  (cytosol)
   Genes: k141_38_16

65. Tagaturonate reductase (TAGURr), EC 1.1.1.58
   D-Altronate + NAD+ ⇌ H+ + NADH + D-Tagaturonate  (cytosol)
   Genes: k141_38_17

66. Hydroxypyruvate reductase (NADH) (HPYRRx), EC 1.1.1.26, 1.1.1.29, 1.1.1.81
   H+ + Hydroxypyruvate + NADH → (R)-Glycerate + NAD+  (cytosol)
   Genes: k141_10_12 or k141_54_15 or k141_90_53

67. Hydroxypyruvate reductase (NADPH) (HPYRRy), EC 1.1.1.79, 1.1.1.81
   H+ + Hydroxypyruvate + NADPH → (R)-Glycerate + NADP+  (cytosol)
   Genes: k141_10_12

68. Acetyl-CoA:hexanoate-CoA transferase (HXCT), EC 2.8.3.8
   Acetyl-CoA + Hexanoate (n-C6:0) → Acetate + Hexanoyl-CoA (n-C6:0CoA)  (cytosol)

69. Ketoinositol reductase (INOSR)
   2-Inosose + H+ + NADPH → Myo-Inositol + NADP+  (cytosol)
   Genes: k141_82_3

70. Myo-Inositol:oxygen oxidoreductase (INOSTO), EC 1.13.99.1
   Myo-Inositol + O2 ⇌ D-Glucuronate + H2O + H+  (cytosol)

71. Glucuronate isomerase (D-glucuronate) (GUI1), EC 5.3.1.12
   D-Glucuronate ⇌ D-Fructuronate  (cytosol)
   Genes: k141_38_16

72. B-galactosidase (LACZ), EC 3.2.1.108, 3.2.1.23
   H2O + Lactose → D-Galactose + D-Glucose  (cytosol)
   Genes: k141_38_7

73. Lactaldehyde dehydrogenase (LCADi), EC 1.2.1.22
   H2O + L-Lactaldehyde + NAD+ → 2 H+ + L-Lactate + NADH  (cytosol)
   Genes: k141_70_23

74. Lacaldehyde reductase (S-propane-1,2-diol forming) (LCARS), EC 1.1.1.77
   H+ + L-Lactaldehyde + NADH ⇌ (S)-Propane-1,2-diol + NAD+  (cytosol)
   Genes: k141_3_25 or k141_70_23

75. Lacaldehyde reductase (S-propane-1,2-diol forming) (LCARSyi)
   H+ + L-Lactaldehyde + NADPH → (S)-Propane-1,2-diol + NADP+  (cytosol)
   Genes: k141_100_9

76. 2-Oxobutanoate formate lyase (OBTFL), EC 2.3.1.54
   2-Oxobutanoate + CoA → Formate + Propanoyl-CoA  (cytosol)
   Genes: k141_96_63 or k141_96_64 or k141_96_70 or (k141_96_63 and k141_96_70) or (k141_96_63 and k141_96_64 and k141_96_70)

77. 2-methylcitrate synthase (MCITS), EC 2.3.3.5
   H2O + Oxaloacetate + Propanoyl-CoA → 2-Methylcitrate + CoA + H+  (cytosol)
   Genes: k141_7_31

78. Phosphate acetyltransferase (PTA2), EC 2.3.1.222, 2.3.1.8
   Phosphate + Propanoyl-CoA → CoA + Propanoyl phosphate  (cytosol)
   Genes: k141_97_9

79. Phosphomannomutase (PMANM), EC 5.4.2.8
   D-Mannose 1-phosphate ⇌ D-Mannose 6-phosphate  (cytosol)
   Genes: k141_25_1 or k141_53_17 or k141_88_1 or k141_95_56

80. Mannose 6-phosphate phosphatase (MN6PP)
   H2O + D-Mannose 6-phosphate → D-Mannose + Phosphate  (cytosol)
   Genes: k141_109_13 or k141_109_42 or k141_109_43 or k141_7_29

81. Hexokinase (D-mannose:ATP) (HEX4), EC 2.7.1.1, 2.7.1.7
   ATP + D-Mannose → ADP + H+ + D-Mannose 6-phosphate  (cytosol)
   Genes: k141_108_15 or k141_18_11

82. Propane-1,2-diol:NADP+ 1-oxidoreductase (PPDOy), EC 1.1.1
   H+ + D-Lactaldehyde + NADPH → (R)-Propane-1,2-diol + NADP+  (cytosol)
   Genes: k141_100_9 or k141_110_7 or k141_110_8

83. Ribulose-5-Phosphate Phosphatase (RU5PP)
   H2O + D-Ribulose 5-phosphate → Phosphate + D-Ribulose  (cytosol)
   Genes: k141_63_7

84. Sucrose hydrolyzing enzyme (SUCR), EC 2.4.1.10, 2.4.1.4, 2.4.1.9, 3.2.1.10, 3.2.1.20, 3.2.1.26, 3.2.1.48
   H2O + Sucrose → D-Fructose + D-Glucose  (cytosol)
   Genes: k141_109_3 or k141_74_19 or k141_96_68

85. D Tagatose 1 phosphate kinase (TAG1PK)
   ATP + D-Tagatose-1-phosphate → ADP + 3 H+ + D-Tagatose 1,6-biphosphate  (cytosol)
   Genes: k141_65_10

86. Trehalose-6-phosphate hydrolase (TRE6PH), EC 3.2.1.122, 3.2.1.93
   H2O + Alpha,alpha'-Trehalose 6-phosphate → D-Glucose 6-phosphate + D-Glucose  (cytosol)
   Genes: k141_109_3

87. Trehalose-phosphatase (TRE6PP), EC 3.1.3.12
   H2O + Alpha,alpha'-Trehalose 6-phosphate → Phosphate + Trehalose  (cytosol)
   Genes: k141_97_10

88. Maltose trehalose isomerase (MTI), EC 5.4.99.16
   Trehalose ⇌ Maltose  (cytosol)
   Genes: k141_109_3

89. Amylomaltase (maltotriose) (AMALT1), EC 2.4.1.25
   Maltose + Maltotriose → D-Glucose + Maltotetraose  (cytosol)
   Genes: k141_107_5

90. Amylomaltase (maltotetraose) (AMALT2), EC 2.4.1.25
   Maltose + Maltotetraose → D-Glucose + Maltopentaose  (cytosol)
   Genes: k141_107_5

91. Amylomaltase (maltopentaose) (AMALT3), EC 2.4.1.25
   Maltose + Maltopentaose → D-Glucose + Maltohexaose  (cytosol)
   Genes: k141_107_5

92. Amylomaltase (maltohexaose) (AMALT4), EC 2.4.1.25
   Maltose + Maltohexaose → D-Glucose + Maltoheptaose  (cytosol)
   Genes: k141_107_5

93. Maltodextrin glucosidase (maltoheptaose) (MLTG5), EC 3.2.1.20
   H2O + Maltoheptaose → D-Glucose + Maltohexaose  (cytosol)
   Genes: k141_109_3 or k141_63_13

94. Maltodextrin glucosidase (maltohexaose) (MLTG4), EC 3.2.1.20
   H2O + Maltohexaose → D-Glucose + Maltopentaose  (cytosol)
   Genes: k141_109_3 or k141_63_13

95. Maltodextrin glucosidase (maltopentaose) (MLTG3), EC 3.2.1.20, 3.2.1.74
   H2O + Maltopentaose → D-Glucose + Maltotetraose  (cytosol)
   Genes: k141_109_3 or k141_63_13

96. Maltodextrin glucosidase (maltotetraose) (MLTG2)
   H2O + Maltotetraose → D-Glucose + Maltotriose  (cytosol)
   Genes: k141_109_3 or k141_63_13

97. Maltodextrin glucosidase (maltotriose) (MLTG1), EC 3.2.1.20
   H2O + Maltotriose → D-Glucose + Maltose  (cytosol)
   Genes: k141_109_3 or k141_63_13

98. Maltodextrin phosphorylase (maltopentaose) (MLTP1), EC 2.4.1.1
   Maltopentaose + Phosphate ⇌ D-Glucose 1-phosphate + Maltotetraose  (cytosol)
   Genes: k141_107_6 or k141_63_9

99. Maltodextrin phosphorylase (maltohexaose) (MLTP2), EC 2.4.1.1
   Maltohexaose + Phosphate ⇌ D-Glucose 1-phosphate + Maltopentaose  (cytosol)
   Genes: k141_107_6 or k141_63_9

100. Maltodextrin phosphorylase (maltoheptaose) (MLTP3), EC 2.4.1.1
   Maltoheptaose + Phosphate ⇌ D-Glucose 1-phosphate + Maltohexaose  (cytosol)
   Genes: k141_107_6 or k141_63_9

101. Maltooligosyltrehalose synthase (maltotetraose) (MOTS1)
   Maltotetraose → Maltosyltrehalose  (cytosol)
   Genes: k141_63_13

102. Maltooligosyltrehalose trehalohydrolase (maltosyltrehalose) (MOTH1)
   H2O + Maltosyltrehalose → Maltose + Trehalose  (cytosol)
   Genes: k141_63_13

103. Alpha,alpha-trehalase (periplasm) (TREHpp), EC 3.2.1.28
   H2O + Trehalose → 2 D-Glucose  (periplasm)

104. UDPglucose 4-epimerase (UDPG4E), EC 5.1.3.2
   UDPglucose ⇌ UDPgalactose  (cytosol)
   Genes: k141_107_4 or k141_64_2

105. Xylulokinase (XYLK), EC 2.7.1.17
   ATP + D-Xylulose → ADP + H+ + D-Xylulose 5-phosphate  (cytosol)
   Genes: k141_90_63

106. 5-dehydro-D-gluconate reductase (5DGLCNR), EC 1.1.1.69
   5-Dehydro-D-gluconate + H+ + NADPH → D-Gluconate + NADP+  (cytosol)
   Genes: k141_38_34

107. 5-keto-D-gluconate 5-reductase (5DKGR)
   D-Gluconate + NAD+ ⇌ 5-Dehydro-D-gluconate + H+ + NADH  (cytosol)
   Genes: k141_38_34

108. Gluconokinase (GNK), EC 2.7.1.12
   ATP + D-Gluconate → 6-Phospho-D-gluconate + ADP + H+  (cytosol)
   Genes: k141_90_63

109. Phosphogluconate phosphatase (GNP)
   6-Phospho-D-gluconate + H2O → D-Gluconate + Phosphate  (cytosol)
   Genes: k141_109_43 or k141_23_30